# Cardiolipin Biosynthesis CL(22:5(7Z,10Z,13Z,16Z,19Z)/18:1(9Z)/20:4(5Z,8Z,11Z,14Z)/18:0) (SMP0241538)

Organism: Homo sapiens
Category: Metabolite Pathway / Metabolic

## Description
Cardiolipin (CL) is an important component of the inner mitochondrial membrane where it constitutes about 20% of the total lipid composition. It is essential for the optimal function of numerous enzymes that are involved in mitochondrial energy metabolism (Wikipedia). Cardiolipin biosynthesis occurs mainly in the mitochondria, but there also exists an alternative synthesis route for CDP-diacylglycerol that takes place in the endoplasmic reticulum. This second route may supplement this pathway. All membrane-localized enzymes are coloured dark green in the image. First, dihydroxyacetone phosphate (or glycerone phosphate) from glycolysis is used by the cytosolic enzyme glycerol-3-phosphate dehydrogenase [NAD(+)] to synthesize sn-glycerol 3-phosphate. Second, the mitochondrial outer membrane enzyme glycerol-3-phosphate acyltransferase esterifies an acyl-group to the sn-1 position of sn-glycerol 3-phosphate to form 1-acyl-sn-glycerol 3-phosphate (lysophosphatidic acid or LPA). Third, the enzyme 1-acyl-sn-glycerol-3-phosphate acyltransferase converts LPA into phosphatidic acid (PA or 1,2-diacyl-sn-glycerol 3-phosphate) by esterifying an acyl-group to the sn-2 position of the glycerol backbone. PA is then transferred to the inner mitochondrial membrane to continue cardiolipin synthesis. Fourth, magnesium-dependent phosphatidate cytidylyltransferase catalyzes the conversion of PA into CDP-diacylglycerol. Fifth, CDP-diacylglycerol--glycerol-3-phosphate 3-phosphatidyltransferase synthesizes phosphatidylglycerophosphate (PGP). Sixth, phosphatidylglycerophosphatase and protein-tyrosine phosphatase dephosphorylates PGP to form phosphatidylglycerol (PG). Last, cardiolipin synthase catalyzes the synthesis of cardiolipin by transferring a phosphatidyl group from a second CDP-diacylglycerol to PG. It requires a divalent metal cation cofactor.

## Reactions among these elements
1. Dihydroxyacetone phosphate + NADH => Glycerol 3-phosphate + NAD; catalyst: Glycerol-3-phosphate dehydrogenase [NAD(+)], cytoplasmic (GPD1)
2. Clupanodonoyl-CoA + Glycerol 3-phosphate => Coenzyme A + LysoPA(22:5(7Z,10Z,13Z,16Z,19Z)/0:0); catalyst: Glycerol-3-phosphate acyltransferase (GPAM)
3. LysoPA(22:5(7Z,10Z,13Z,16Z,19Z)/0:0) + Oleoyl-CoA => PA(22:5(7Z,10Z,13Z,16Z,19Z)/18:1(9Z)) + Coenzyme A; catalyst: 1-Acyl-sn-glycerol-3-phosphate acyltransferase epsilon (AGPAT5)
4. Cytidine triphosphate + PA(22:5(7Z,10Z,13Z,16Z,19Z)/18:1(9Z)) => Pyrophosphate + CDP-DG(22:5(7Z,10Z,13Z,16Z,19Z)/18:1(9Z)); catalyst: Phosphatidate cytidylyltransferase 2 (CDS2)
5. CDP-DG(22:5(7Z,10Z,13Z,16Z,19Z)/18:1(9Z)) + Glycerol 3-phosphate => PGP(22:5(7Z,10Z,13Z,16Z,19Z)/18:1(9Z)) + Cytidine monophosphate; catalyst: CDP-diacylglycerol--glycerol-3-phosphate 3-phosphatidyltransferase, mitochondrial (PGS1)

## Proteins
Glycerol-3-phosphate dehydrogenase [NAD(+)], cytoplasmic (GPD1, P21695); 1-Acyl-sn-glycerol-3-phosphate acyltransferase epsilon (AGPAT5, Q9NUQ2); Phosphatidate cytidylyltransferase 2 (CDS2, O95674); CDP-diacylglycerol--glycerol-3-phosphate 3-phosphatidyltransferase, mitochondrial (PGS1, Q32NB8); Phosphatidylglycerophosphatase and protein-tyrosine phosphatase 1 (PTPMT1, Q8WUK0); Cardiolipin synthase (CRLS1, Q9UJA2); Glycerol-3-phosphate acyltransferase

## Genes in the diagram
GPAM

## Metabolites
CDP-DG(20:4(5Z,8Z,11Z,14Z)/18:0); CDP-DG(22:5(7Z,10Z,13Z,16Z,19Z)/18:1(9Z)); Clupanodonoyl-CoA; Coenzyme A; Cytidine monophosphate; Cytidine triphosphate; Dihydroxyacetone phosphate; Glycerol 3-phosphate; Hydrogen Ion; LysoPA(22:5(7Z,10Z,13Z,16Z,19Z)/0:0); NAD; NADH; Oleoyl-CoA; PA(22:5(7Z,10Z,13Z,16Z,19Z)/18:1(9Z)); PG(16:0/16:0); PGP(22:5(7Z,10Z,13Z,16Z,19Z)/18:1(9Z)); Phosphate; Pyrophosphate; Water

## References
PMID 16678169, PMID 21173190, PMID 22409430, PMID 16460752, PMID 24549054, PMID 7772607, PMID 14702039, PMID 17974005